A KEGG organism pathway
Organism: Escherichia coli APEC O78 (APEC) (Prokaryotes > Bacteria > Enterobacteria > Escherichia) (part 1 of 10)
Derived from the reference map by orthology, which does not show that the pathway is active here.

[Reaction sequence 1]
Step 1: Acetyl-[acyl-carrier protein] + Malonyl-[acyl-carrier protein] <=> Acetoacetyl-[acp]. Acetyl-[acyl-carrier protein] + Malonyl-[acyl-carrier protein] <=> Acetoacetyl-[acp] + CO2 + Acyl-carrier protein (R04355, EC 2.3.1.179, 2.3.1.41). Catalysed by 3-oxoacyl-[acyl-carrier-protein] synthase I: APECO78_15435; 3-oxoacyl-[acyl-carrier-protein] synthase II: APECO78_09435.
Step 2: Acetoacetyl-[acp] <=> (3R)-3-Hydroxybutanoyl-[acyl-carrier protein]. (3R)-3-Hydroxybutanoyl-[acyl-carrier protein] + NADP+ <=> Acetoacetyl-[acp] + NADPH + H+ (R04533, EC 1.1.1.100). Catalysed by 3-oxoacyl-[acyl-carrier protein] reductase: APECO78_01985, fabG (APECO78_09425).
Step 3: (3R)-3-Hydroxybutanoyl-[acyl-carrier protein] <=> But-2-enoyl-[acyl-carrier protein]. (3R)-3-Hydroxybutanoyl-[acyl-carrier protein] <=> But-2-enoyl-[acyl-carrier protein] + H2O (R04428, EC 4.2.1.59). Catalysed by 3-hydroxyacyl-[acyl-carrier protein] dehydratase / trans-2-decenoyl-[acyl-carrier protein] isomerase: APECO78_08760; 3-hydroxyacyl-[acyl-carrier-protein] dehydratase: APECO78_04330.
Step 4: But-2-enoyl-[acyl-carrier protein] <=> Butyryl-[acp]. Butyryl-[acp] + NAD+ <=> But-2-enoyl-[acyl-carrier protein] + NADH + H+ (R04429, EC 1.3.1.9). Catalysed by enoyl-[acyl-carrier protein] reductase I: APECO78_10315. Alternatively: Butyryl-[acp] + NADP+ <=> But-2-enoyl-[acyl-carrier protein] + NADPH + H+ (R04430, EC 1.3.1.10). Catalysed by enoyl-[acyl-carrier protein] reductase I: APECO78_10315.
Step 5: Butyryl-[acp] + Malonyl-[acyl-carrier protein] <=> 3-Oxohexanoyl-[acp]. Butyryl-[acp] + Malonyl-[acyl-carrier protein] <=> 3-Oxohexanoyl-[acp] + CO2 + Acyl-carrier protein (R04952, EC 2.3.1.179, 2.3.1.41). Catalysed by 3-oxoacyl-[acyl-carrier-protein] synthase I: APECO78_15435; 3-oxoacyl-[acyl-carrier-protein] synthase II: APECO78_09435.
Step 6: 3-Oxohexanoyl-[acp] <=> (3R)-3-Hydroxyhexanoyl-[acyl-carrier protein]. (3R)-3-Hydroxyhexanoyl-[acyl-carrier protein] + NADP+ <=> 3-Oxohexanoyl-[acp] + NADPH + H+ (R04953, EC 1.1.1.100). Catalysed by 3-oxoacyl-[acyl-carrier protein] reductase: APECO78_01985, fabG.
Step 7: (3R)-3-Hydroxyhexanoyl-[acyl-carrier protein] <=> trans-Hex-2-enoyl-[acp]. (3R)-3-Hydroxyhexanoyl-[acyl-carrier protein] <=> trans-Hex-2-enoyl-[acp] + H2O (R04954, EC 4.2.1.59). Catalysed by 3-hydroxyacyl-[acyl-carrier protein] dehydratase / trans-2-decenoyl-[acyl-carrier protein] isomerase: APECO78_08760; 3-hydroxyacyl-[acyl-carrier-protein] dehydratase: APECO78_04330.
Step 8: trans-Hex-2-enoyl-[acp] <=> Hexanoyl-[acp]. Hexanoyl-[acp] + NAD+ <=> trans-Hex-2-enoyl-[acp] + NADH + H+ (R04955, EC 1.3.1.9). Catalysed by enoyl-[acyl-carrier protein] reductase I: APECO78_10315. Alternatively: Hexanoyl-[acp] + NADP+ <=> trans-Hex-2-enoyl-[acp] + NADPH + H+ (R04956, EC 1.3.1.10). Catalysed by enoyl-[acyl-carrier protein] reductase I: APECO78_10315.
Step 9: Hexanoyl-[acp] + Malonyl-[acyl-carrier protein] <=> 3-Oxooctanoyl-[acp]. Hexanoyl-[acp] + Malonyl-[acyl-carrier protein] <=> 3-Oxooctanoyl-[acp] + CO2 + Acyl-carrier protein (R04957, EC 2.3.1.179, 2.3.1.41). Catalysed by 3-oxoacyl-[acyl-carrier-protein] synthase I: APECO78_15435; 3-oxoacyl-[acyl-carrier-protein] synthase II: APECO78_09435.
Step 10: 3-Oxooctanoyl-[acp] <=> (3R)-3-Hydroxyoctanoyl-[acyl-carrier protein]. (3R)-3-Hydroxyoctanoyl-[acyl-carrier protein] + NADP+ <=> 3-Oxooctanoyl-[acp] + NADPH + H+ (R04536, EC 1.1.1.100). Catalysed by 3-oxoacyl-[acyl-carrier protein] reductase: APECO78_01985, fabG.
Step 11: (3R)-3-Hydroxyoctanoyl-[acyl-carrier protein] <=> trans-Oct-2-enoyl-[acp]. (3R)-3-Hydroxyoctanoyl-[acyl-carrier protein] <=> trans-Oct-2-enoyl-[acp] + H2O (R04537, EC 4.2.1.59). Catalysed by 3-hydroxyacyl-[acyl-carrier protein] dehydratase / trans-2-decenoyl-[acyl-carrier protein] isomerase: APECO78_08760; 3-hydroxyacyl-[acyl-carrier-protein] dehydratase: APECO78_04330.
Step 12: trans-Oct-2-enoyl-[acp] <=> Octanoyl-[acp]. Octanoyl-[acp] + NAD+ <=> trans-Oct-2-enoyl-[acp] + NADH + H+ (R04958, EC 1.3.1.9). Catalysed by enoyl-[acyl-carrier protein] reductase I: APECO78_10315. Alternatively: Octanoyl-[acp] + NADP+ <=> trans-Oct-2-enoyl-[acp] + NADPH + H+ (R04959, EC 1.3.1.10). Catalysed by enoyl-[acyl-carrier protein] reductase I: APECO78_10315.
Step 13: Octanoyl-[acp] + Malonyl-[acyl-carrier protein] <=> 3-Oxodecanoyl-[acp]. Octanoyl-[acp] + Malonyl-[acyl-carrier protein] <=> 3-Oxodecanoyl-[acp] + CO2 + Acyl-carrier protein (R04960, EC 2.3.1.179, 2.3.1.41). Catalysed by 3-oxoacyl-[acyl-carrier-protein] synthase I: APECO78_15435; 3-oxoacyl-[acyl-carrier-protein] synthase II: APECO78_09435.
Step 14: 3-Oxodecanoyl-[acp] <=> (3R)-3-Hydroxydecanoyl-[acyl-carrier protein]. (3R)-3-Hydroxydecanoyl-[acyl-carrier protein] + NADP+ <=> 3-Oxodecanoyl-[acp] + NADPH (R04534, EC 1.1.1.100). Catalysed by 3-oxoacyl-[acyl-carrier protein] reductase: APECO78_01985, fabG.
Step 15: (3R)-3-Hydroxydecanoyl-[acyl-carrier protein] <=> trans-Dec-2-enoyl-[acp]. (3R)-3-Hydroxydecanoyl-[acyl-carrier protein] <=> trans-Dec-2-enoyl-[acp] + H2O (R04535, EC 4.2.1.59). Catalysed by 3-hydroxyacyl-[acyl-carrier protein] dehydratase / trans-2-decenoyl-[acyl-carrier protein] isomerase: APECO78_08760; 3-hydroxyacyl-[acyl-carrier-protein] dehydratase: APECO78_04330.
Step 16: trans-Dec-2-enoyl-[acp] <=> Decanoyl-[acp]. Decanoyl-[acp] + NAD+ <=> trans-Dec-2-enoyl-[acp] + NADH + H+ (R04961, EC 1.3.1.9). Catalysed by enoyl-[acyl-carrier protein] reductase I: APECO78_10315. Alternatively: Decanoyl-[acp] + NADP+ <=> trans-Dec-2-enoyl-[acp] + NADPH + H+ (R04962, EC 1.3.1.10). Catalysed by enoyl-[acyl-carrier protein] reductase I: APECO78_10315.
Step 17: Decanoyl-[acp] + Malonyl-[acyl-carrier protein] <=> 3-Oxododecanoyl-[acp]. Decanoyl-[acp] + Malonyl-[acyl-carrier protein] <=> 3-Oxododecanoyl-[acp] + CO2 + Acyl-carrier protein (R04963, EC 2.3.1.179, 2.3.1.41). Catalysed by 3-oxoacyl-[acyl-carrier-protein] synthase I: APECO78_15435; 3-oxoacyl-[acyl-carrier-protein] synthase II: APECO78_09435.
Step 18: 3-Oxododecanoyl-[acp] <=> (3R)-3-Hydroxydodecanoyl-[acyl-carrier protein]. (3R)-3-Hydroxydodecanoyl-[acyl-carrier protein] + NADP+ <=> 3-Oxododecanoyl-[acp] + NADPH + H+ (R04964, EC 1.1.1.100). Catalysed by 3-oxoacyl-[acyl-carrier protein] reductase: APECO78_01985, fabG.
Step 19: (3R)-3-Hydroxydodecanoyl-[acyl-carrier protein] <=> trans-Dodec-2-enoyl-[acp]. (3R)-3-Hydroxydodecanoyl-[acyl-carrier protein] <=> trans-Dodec-2-enoyl-[acp] + H2O (R04965, EC 4.2.1.59). Catalysed by 3-hydroxyacyl-[acyl-carrier protein] dehydratase / trans-2-decenoyl-[acyl-carrier protein] isomerase: APECO78_08760; 3-hydroxyacyl-[acyl-carrier-protein] dehydratase: APECO78_04330.
Step 20: trans-Dodec-2-enoyl-[acp] <=> Dodecanoyl-[acyl-carrier protein]. Dodecanoyl-[acyl-carrier protein] + NAD+ <=> trans-Dodec-2-enoyl-[acp] + NADH + H+ (R04724, EC 1.3.1.9). Catalysed by enoyl-[acyl-carrier protein] reductase I: APECO78_10315. Alternatively: Dodecanoyl-[acyl-carrier protein] + NADP+ <=> trans-Dodec-2-enoyl-[acp] + NADPH + H+ (R04725, EC 1.3.1.10). Catalysed by enoyl-[acyl-carrier protein] reductase I: APECO78_10315.
Step 21: Dodecanoyl-[acyl-carrier protein] + Malonyl-[acyl-carrier protein] <=> 3-Oxotetradecanoyl-[acp]. Dodecanoyl-[acyl-carrier protein] + Malonyl-[acyl-carrier protein] <=> 3-Oxotetradecanoyl-[acp] + CO2 + Acyl-carrier protein (R04726, EC 2.3.1.179, 2.3.1.41). Catalysed by 3-oxoacyl-[acyl-carrier-protein] synthase I: APECO78_15435; 3-oxoacyl-[acyl-carrier-protein] synthase II: APECO78_09435.
Step 22: 3-Oxotetradecanoyl-[acp] <=> (3R)-3-Hydroxytetradecanoyl-[acyl-carrier protein]. (3R)-3-Hydroxytetradecanoyl-[acyl-carrier protein] + NADP+ <=> 3-Oxotetradecanoyl-[acp] + NADPH + H+ (R04566, EC 1.1.1.100). Catalysed by 3-oxoacyl-[acyl-carrier protein] reductase: APECO78_01985, fabG.
Step 23: (3R)-3-Hydroxytetradecanoyl-[acyl-carrier protein] <=> trans-Tetradec-2-enoyl-[acp]. (3R)-3-Hydroxytetradecanoyl-[acyl-carrier protein] <=> trans-Tetradec-2-enoyl-[acp] + H2O (R04568, EC 4.2.1.59). Catalysed by 3-hydroxyacyl-[acyl-carrier protein] dehydratase / trans-2-decenoyl-[acyl-carrier protein] isomerase: APECO78_08760; 3-hydroxyacyl-[acyl-carrier-protein] dehydratase: APECO78_04330.
Step 24: trans-Tetradec-2-enoyl-[acp] <=> Tetradecanoyl-[acp]. Tetradecanoyl-[acp] + NAD+ <=> trans-Tetradec-2-enoyl-[acp] + NADH + H+ (R04966, EC 1.3.1.9). Catalysed by enoyl-[acyl-carrier protein] reductase I: APECO78_10315. Alternatively: Tetradecanoyl-[acp] + NADP+ <=> trans-Tetradec-2-enoyl-[acp] + NADPH + H+ (R04967, EC 1.3.1.10). Catalysed by enoyl-[acyl-carrier protein] reductase I: APECO78_10315.
Step 25: Tetradecanoyl-[acp] + Malonyl-[acyl-carrier protein] <=> 3-Oxohexadecanoyl-[acp]. Tetradecanoyl-[acp] + Malonyl-[acyl-carrier protein] <=> 3-Oxohexadecanoyl-[acp] + CO2 + Acyl-carrier protein (R04968, EC 2.3.1.179, 2.3.1.41). Catalysed by 3-oxoacyl-[acyl-carrier-protein] synthase I: APECO78_15435; 3-oxoacyl-[acyl-carrier-protein] synthase II: APECO78_09435.
Step 26: 3-Oxohexadecanoyl-[acp] <=> (3R)-3-Hydroxypalmitoyl-[acyl-carrier protein]. (3R)-3-Hydroxypalmitoyl-[acyl-carrier protein] + NADP+ <=> 3-Oxohexadecanoyl-[acp] + NADPH + H+ (R04543, EC 1.1.1.100). Catalysed by 3-oxoacyl-[acyl-carrier protein] reductase: APECO78_01985, fabG.
Step 27: (3R)-3-Hydroxypalmitoyl-[acyl-carrier protein] <=> trans-Hexadec-2-enoyl-[acp]. (3R)-3-Hydroxypalmitoyl-[acyl-carrier protein] <=> trans-Hexadec-2-enoyl-[acp] + H2O (R04544, EC 4.2.1.59). Catalysed by 3-hydroxyacyl-[acyl-carrier protein] dehydratase / trans-2-decenoyl-[acyl-carrier protein] isomerase: APECO78_08760; 3-hydroxyacyl-[acyl-carrier-protein] dehydratase: APECO78_04330.
Step 28: trans-Hexadec-2-enoyl-[acp] <=> Hexadecanoyl-[acp]. Hexadecanoyl-[acp] + NAD+ <=> trans-Hexadec-2-enoyl-[acp] + NADH + H+ (R04969, EC 1.3.1.9). Catalysed by enoyl-[acyl-carrier protein] reductase I: APECO78_10315. Alternatively: Hexadecanoyl-[acp] + NADP+ <=> trans-Hexadec-2-enoyl-[acp] + NADPH + H+ (R04970, EC 1.3.1.10). Catalysed by enoyl-[acyl-carrier protein] reductase I: APECO78_10315.

[Reaction sequence 2 (genes listed for only part of it)]
Step 1: Palmitoyl-CoA <=> trans-Hexadec-2-enoyl-CoA. Palmitoyl-CoA + FAD <=> trans-Hexadec-2-enoyl-CoA + FADH2 (R01279, EC 1.3.99.-). Catalysed by acyl-CoA dehydrogenase: fadE (APECO78_04545).
Step 2: trans-Hexadec-2-enoyl-CoA <=> (S)-3-Hydroxyhexadecanoyl-CoA. (S)-3-Hydroxyhexadecanoyl-CoA <=> trans-Hexadec-2-enoyl-CoA + H2O (R04738, EC 4.2.1.17). Catalysed by enoyl-CoA hydratase: APECO78_10700; 3-hydroxyacyl-CoA dehydrogenase / enoyl-CoA hydratase / 3-hydroxybutyryl-CoA epimerase: fadJ (APECO78_15520); 3-hydroxyacyl-CoA dehydrogenase / enoyl-CoA hydratase / 3-hydroxybutyryl-CoA epimerase / enoyl-CoA isomerase: fadB (APECO78_23050).
Step 3: (S)-3-Hydroxyhexadecanoyl-CoA <=> 3-Oxopalmitoyl-CoA. (S)-3-Hydroxyhexadecanoyl-CoA + NAD+ <=> 3-Oxopalmitoyl-CoA + NADH + H+ (R04737, EC 1.1.1.35). Catalysed by 3-hydroxyacyl-CoA dehydrogenase / enoyl-CoA hydratase / 3-hydroxybutyryl-CoA epimerase: fadJ; 3-hydroxyacyl-CoA dehydrogenase / enoyl-CoA hydratase / 3-hydroxybutyryl-CoA epimerase / enoyl-CoA isomerase: fadB.
Step 4: 3-Oxopalmitoyl-CoA <=> Tetradecanoyl-CoA + Acetyl-CoA. Tetradecanoyl-CoA + Acetyl-CoA <=> CoA + 3-Oxopalmitoyl-CoA (R03991, EC 2.3.1.16). Catalysed by acetyl-CoA acyltransferase: fadI (APECO78_15525), fadA (APECO78_23045).
Step 5: Tetradecanoyl-CoA <=> trans-Tetradec-2-enoyl-CoA. Tetradecanoyl-CoA + FAD <=> trans-Tetradec-2-enoyl-CoA + FADH2 (R03990, EC 1.3.99.-). Catalysed by acyl-CoA dehydrogenase: fadE.
Step 6: trans-Tetradec-2-enoyl-CoA <=> (S)-3-Hydroxytetradecanoyl-CoA. (S)-3-Hydroxytetradecanoyl-CoA <=> trans-Tetradec-2-enoyl-CoA + H2O (R04740, EC 4.2.1.17). Catalysed by enoyl-CoA hydratase: APECO78_10700; 3-hydroxyacyl-CoA dehydrogenase / enoyl-CoA hydratase / 3-hydroxybutyryl-CoA epimerase: fadJ; 3-hydroxyacyl-CoA dehydrogenase / enoyl-CoA hydratase / 3-hydroxybutyryl-CoA epimerase / enoyl-CoA isomerase: fadB.
Step 7: (S)-3-Hydroxytetradecanoyl-CoA <=> 3-Oxotetradecanoyl-CoA. (S)-3-Hydroxytetradecanoyl-CoA + NAD+ <=> 3-Oxotetradecanoyl-CoA + NADH (R04739, EC 1.1.1.35). Catalysed by 3-hydroxyacyl-CoA dehydrogenase / enoyl-CoA hydratase / 3-hydroxybutyryl-CoA epimerase: fadJ; 3-hydroxyacyl-CoA dehydrogenase / enoyl-CoA hydratase / 3-hydroxybutyryl-CoA epimerase / enoyl-CoA isomerase: fadB.
Step 8: 3-Oxotetradecanoyl-CoA <=> Lauroyl-CoA + Acetyl-CoA. Lauroyl-CoA + Acetyl-CoA <=> CoA + 3-Oxotetradecanoyl-CoA (R03858, EC 2.3.1.16). Catalysed by acetyl-CoA acyltransferase: fadI, fadA.
Step 9: Lauroyl-CoA <=> 2-trans-Dodecenoyl-CoA. Lauroyl-CoA + FAD <=> 2-trans-Dodecenoyl-CoA + FADH2 (R03857, EC 1.3.99.-). Catalysed by acyl-CoA dehydrogenase: fadE.
Step 10: 2-trans-Dodecenoyl-CoA <=> (S)-3-Hydroxydodecanoyl-CoA. (S)-3-Hydroxydodecanoyl-CoA <=> 2-trans-Dodecenoyl-CoA + H2O (R04170, EC 4.2.1.17). Catalysed by enoyl-CoA hydratase: APECO78_10700; 3-hydroxyacyl-CoA dehydrogenase / enoyl-CoA hydratase / 3-hydroxybutyryl-CoA epimerase: fadJ; 3-hydroxyacyl-CoA dehydrogenase / enoyl-CoA hydratase / 3-hydroxybutyryl-CoA epimerase / enoyl-CoA isomerase: fadB.
Step 11: (S)-3-Hydroxydodecanoyl-CoA <=> 3-Oxododecanoyl-CoA. (S)-3-Hydroxydodecanoyl-CoA + NAD+ <=> 3-Oxododecanoyl-CoA + NADH + H+ (R04741, EC 1.1.1.35). Catalysed by 3-hydroxyacyl-CoA dehydrogenase / enoyl-CoA hydratase / 3-hydroxybutyryl-CoA epimerase: fadJ; 3-hydroxyacyl-CoA dehydrogenase / enoyl-CoA hydratase / 3-hydroxybutyryl-CoA epimerase / enoyl-CoA isomerase: fadB.
Step 12: 3-Oxododecanoyl-CoA <=> Decanoyl-CoA + Acetyl-CoA. Decanoyl-CoA + Acetyl-CoA <=> CoA + 3-Oxododecanoyl-CoA (R04742, EC 2.3.1.16). Catalysed by acetyl-CoA acyltransferase: fadI, fadA.
Step 13: Decanoyl-CoA <=> trans-Dec-2-enoyl-CoA. Decanoyl-CoA + FAD <=> trans-Dec-2-enoyl-CoA + FADH2 (R04754, EC 1.3.99.-). Catalysed by acyl-CoA dehydrogenase: fadE.
Step 14: trans-Dec-2-enoyl-CoA <=> (S)-Hydroxydecanoyl-CoA. (S)-Hydroxydecanoyl-CoA <=> trans-Dec-2-enoyl-CoA + H2O (R04744, EC 4.2.1.17). Catalysed by enoyl-CoA hydratase: APECO78_10700; 3-hydroxyacyl-CoA dehydrogenase / enoyl-CoA hydratase / 3-hydroxybutyryl-CoA epimerase: fadJ; 3-hydroxyacyl-CoA dehydrogenase / enoyl-CoA hydratase / 3-hydroxybutyryl-CoA epimerase / enoyl-CoA isomerase: fadB.
Step 15: (S)-Hydroxydecanoyl-CoA <=> 3-Oxodecanoyl-CoA. Reaction R04743. No gene is listed for this step.
Step 16: 3-Oxodecanoyl-CoA <=> Octanoyl-CoA + Acetyl-CoA. Octanoyl-CoA + Acetyl-CoA <=> CoA + 3-Oxodecanoyl-CoA (R03778, EC 2.3.1.16). Catalysed by acetyl-CoA acyltransferase: fadI, fadA.
Step 17: Octanoyl-CoA <=> trans-Oct-2-enoyl-CoA. Octanoyl-CoA + FAD <=> trans-Oct-2-enoyl-CoA + FADH2 (R03777, EC 1.3.99.-). Catalysed by acyl-CoA dehydrogenase: fadE.
Step 18: trans-Oct-2-enoyl-CoA <=> (S)-3-Hydroxyoctanoyl-CoA. (S)-3-Hydroxyoctanoyl-CoA <=> trans-Oct-2-enoyl-CoA + H2O (R04746, EC 4.2.1.17). Catalysed by enoyl-CoA hydratase: APECO78_10700; 3-hydroxyacyl-CoA dehydrogenase / enoyl-CoA hydratase / 3-hydroxybutyryl-CoA epimerase: fadJ; 3-hydroxyacyl-CoA dehydrogenase / enoyl-CoA hydratase / 3-hydroxybutyryl-CoA epimerase / enoyl-CoA isomerase: fadB.
Step 19: (S)-3-Hydroxyoctanoyl-CoA <=> 3-Oxooctanoyl-CoA. (S)-3-Hydroxyoctanoyl-CoA + NAD+ <=> 3-Oxooctanoyl-CoA + NADH + H+ (R04745, EC 1.1.1.35). Catalysed by 3-hydroxyacyl-CoA dehydrogenase / enoyl-CoA hydratase / 3-hydroxybutyryl-CoA epimerase: fadJ; 3-hydroxyacyl-CoA dehydrogenase / enoyl-CoA hydratase / 3-hydroxybutyryl-CoA epimerase / enoyl-CoA isomerase: fadB.
Step 20: 3-Oxooctanoyl-CoA <=> Hexanoyl-CoA + Acetyl-CoA. Hexanoyl-CoA + Acetyl-CoA <=> CoA + 3-Oxooctanoyl-CoA (R04747, EC 2.3.1.16). Catalysed by acetyl-CoA acyltransferase: fadI, fadA.
Step 21: Hexanoyl-CoA <=> trans-Hex-2-enoyl-CoA. Hexanoyl-CoA + FAD <=> trans-Hex-2-enoyl-CoA + FADH2 (R04751, EC 1.3.99.-). Catalysed by acyl-CoA dehydrogenase: fadE.
Step 22: trans-Hex-2-enoyl-CoA <=> (S)-Hydroxyhexanoyl-CoA. (S)-Hydroxyhexanoyl-CoA <=> trans-Hex-2-enoyl-CoA + H2O (R04749, EC 4.2.1.17). Catalysed by enoyl-CoA hydratase: APECO78_10700; 3-hydroxyacyl-CoA dehydrogenase / enoyl-CoA hydratase / 3-hydroxybutyryl-CoA epimerase: fadJ; 3-hydroxyacyl-CoA dehydrogenase / enoyl-CoA hydratase / 3-hydroxybutyryl-CoA epimerase / enoyl-CoA isomerase: fadB.
Step 23: (S)-Hydroxyhexanoyl-CoA <=> 3-Oxohexanoyl-CoA. (S)-Hydroxyhexanoyl-CoA + NAD+ <=> 3-Oxohexanoyl-CoA + NADH + H+ (R04748, EC 1.1.1.35). Catalysed by 3-hydroxyacyl-CoA dehydrogenase / enoyl-CoA hydratase / 3-hydroxybutyryl-CoA epimerase: fadJ; 3-hydroxyacyl-CoA dehydrogenase / enoyl-CoA hydratase / 3-hydroxybutyryl-CoA epimerase / enoyl-CoA isomerase: fadB.
Step 24: 3-Oxohexanoyl-CoA <=> Butanoyl-CoA + Acetyl-CoA. Acetyl-CoA + Butanoyl-CoA <=> CoA + 3-Oxohexanoyl-CoA (R01177, EC 2.3.1.16, 2.3.1.9). Catalysed by acetyl-CoA C-acetyltransferase: APECO78_14955, APECO78_17830; acetyl-CoA acyltransferase: fadI, fadA.
Step 25: Butanoyl-CoA <=> Crotonoyl-CoA. Butanoyl-CoA + FAD <=> FADH2 + Crotonoyl-CoA (R01175, EC 1.3.99.-). Catalysed by acyl-CoA dehydrogenase: fadE.
Step 26: Crotonoyl-CoA <=> (S)-3-Hydroxybutanoyl-CoA. (S)-3-Hydroxybutanoyl-CoA <=> Crotonoyl-CoA + H2O (R03026, EC 4.2.1.150, 4.2.1.17). Catalysed by enoyl-CoA hydratase: APECO78_10700; short-chain-enoyl-CoA hydratase: APECO78_01975; 3-hydroxyacyl-CoA dehydrogenase / enoyl-CoA hydratase / 3-hydroxybutyryl-CoA epimerase: fadJ; 3-hydroxyacyl-CoA dehydrogenase / enoyl-CoA hydratase / 3-hydroxybutyryl-CoA epimerase / enoyl-CoA isomerase: fadB.
Step 27: (S)-3-Hydroxybutanoyl-CoA <=> Acetoacetyl-CoA. (S)-3-Hydroxybutanoyl-CoA + NAD+ <=> Acetoacetyl-CoA + NADH + H+ (R01975, EC 1.1.1.35). Catalysed by 3-hydroxyacyl-CoA dehydrogenase / enoyl-CoA hydratase / 3-hydroxybutyryl-CoA epimerase: fadJ; 3-hydroxyacyl-CoA dehydrogenase / enoyl-CoA hydratase / 3-hydroxybutyryl-CoA epimerase / enoyl-CoA isomerase: fadB.
Step 28: Acetoacetyl-CoA <=> Acetyl-CoA. 2 Acetyl-CoA <=> CoA + Acetoacetyl-CoA (R00238, EC 2.3.1.16, 2.3.1.9). Catalysed by acetyl-CoA C-acetyltransferase: APECO78_14955, APECO78_17830; acetyl-CoA acyltransferase: fadI, fadA.

[Reaction sequence 3 (genes listed for only part of it)]
Step 1: GTP <=> Formamidopyrimidine nucleoside triphosphate. GTP + H2O <=> Formamidopyrimidine nucleoside triphosphate (R00428, EC 3.5.4.16). Catalysed by GTP cyclohydrolase IA: APECO78_14480.
Step 2: Formamidopyrimidine nucleoside triphosphate <=> 2,5-Diaminopyrimidine nucleoside triphosphate. Formamidopyrimidine nucleoside triphosphate + H2O <=> 2,5-Diaminopyrimidine nucleoside triphosphate + Formate (R05046, EC 3.5.4.16). Catalysed by GTP cyclohydrolase IA: APECO78_14480.
Step 3: 2,5-Diaminopyrimidine nucleoside triphosphate <=> 2,5-Diamino-6-(5'-triphosphoryl-3',4'-trihydroxy-2'-oxopentyl)-amino-4-oxopyrimidine (R05048, EC 3.5.4.16). Catalysed by GTP cyclohydrolase IA: APECO78_14480.
Step 4: 2,5-Diamino-6-(5'-triphosphoryl-3',4'-trihydroxy-2'-oxopentyl)-amino-4-oxopyrimidine <=> 7,8-Dihydroneopterin 3'-triphosphate. 7,8-Dihydroneopterin 3'-triphosphate + H2O <=> 2,5-Diamino-6-(5'-triphosphoryl-3',4'-trihydroxy-2'-oxopentyl)-amino-4-oxopyrimidine (R04639, EC 3.5.4.16). Catalysed by GTP cyclohydrolase IA: APECO78_14480.
Step 5: 7,8-Dihydroneopterin 3'-triphosphate <=> Dihydroneopterin phosphate. 7,8-Dihydroneopterin 3'-triphosphate + H2O <=> Dihydroneopterin phosphate + Diphosphate (R04638, EC 3.6.1.67). Catalysed by dihydroneopterin triphosphate diphosphatase: nudB (APECO78_13140).
Step 6: Dihydroneopterin phosphate <=> 7,8-Dihydroneopterin. Reaction R04621. No gene is listed for this step.
* Alternative to steps 5-6: 7,8-Dihydroneopterin 3'-triphosphate <=> 7,8-Dihydroneopterin. 7,8-Dihydroneopterin 3'-triphosphate + 3 H2O <=> 7,8-Dihydroneopterin + 3 Orthophosphate (R04620, EC 3.1.3.1). Catalysed by alkaline phosphatase: APECO78_05420.
Step 7: 7,8-Dihydroneopterin <=> 6-(Hydroxymethyl)-7,8-dihydropterin. 7,8-Dihydroneopterin <=> Glycolaldehyde + 6-(Hydroxymethyl)-7,8-dihydropterin (R03504, EC 4.1.2.25). Catalysed by 7,8-dihydroneopterin aldolase/epimerase/oxygenase: folB (APECO78_19100).
Step 8: 6-(Hydroxymethyl)-7,8-dihydropterin <=> 6-Hydroxymethyl-7,8-dihydropterin diphosphate. ATP + 6-(Hydroxymethyl)-7,8-dihydropterin <=> AMP + 6-Hydroxymethyl-7,8-dihydropterin diphosphate (R03503, EC 2.7.6.3). Catalysed by 2-amino-4-hydroxy-6-hydroxymethyldihydropteridine diphosphokinase: APECO78_04150.
Step 9: From the product of step 7: 6-(Hydroxymethyl)-7,8-dihydropterin <=> Dihydropteroate. 6-(Hydroxymethyl)-7,8-dihydropterin + 4-Aminobenzoate <=> Dihydropteroate + H2O (R03066, EC 2.5.1.15). Catalysed by dihydropteroate synthase: APECO78_19725.
Step 10: From the product of step 8: 6-Hydroxymethyl-7,8-dihydropterin diphosphate <=> Dihydropteroate. 6-Hydroxymethyl-7,8-dihydropterin diphosphate + 4-Aminobenzoate <=> Diphosphate + Dihydropteroate (R03067, EC 2.5.1.15). Catalysed by dihydropteroate synthase: APECO78_19725.
Step 11: Dihydropteroate <=> Dihydrofolate. ATP + Dihydropteroate + L-Glutamate <=> ADP + Orthophosphate + Dihydrofolate (R02237, EC 6.3.2.12, 6.3.2.17). Catalysed by dihydrofolate synthase / folylpolyglutamate synthase: APECO78_15395.
Step 12: Dihydrofolate <=> Tetrahydrofolate. Tetrahydrofolate + NAD+ <=> Dihydrofolate + NADH + H+ (R00936, EC 1.5.1.3). Catalysed by dihydrofolate reductase: APECO78_03700; dihydromonapterin reductase / dihydrofolate reductase: APECO78_11835. Alternatively: Tetrahydrofolate + NADP+ <=> Dihydrofolate + NADPH + H+ (R00939, EC 1.5.1.3). Catalysed by dihydrofolate reductase: APECO78_03700; dihydromonapterin reductase / dihydrofolate reductase: APECO78_11835.

[Reaction sequence 4]
Step 1: Acetyl-CoA + Oxaloacetate <=> Citrate. Citrate + CoA <=> Acetyl-CoA + H2O + Oxaloacetate (R00351, EC 2.3.3.1, 2.3.3.5). Catalysed by citrate synthase: APECO78_07125; 2-methylcitrate synthase: APECO78_05185.
Step 2: Citrate <=> Isocitrate. Citrate <=> cis-Aconitate + H2O (R01325, EC 4.2.1.3). Catalysed by aconitate hydratase: APECO78_07350, APECO78_10250; aconitate hydratase 2 / 2-methylisocitrate dehydratase: APECO78_04030. Then: Isocitrate <=> cis-Aconitate + H2O (R01900, EC 4.2.1.3). Catalysed by aconitate hydratase: APECO78_07350, APECO78_10250; aconitate hydratase 2 / 2-methylisocitrate dehydratase: APECO78_04030. Alternatively: Citrate <=> Isocitrate (R01324, EC 4.2.1.3). Catalysed by aconitate hydratase: APECO78_07350, APECO78_10250; aconitate hydratase 2 / 2-methylisocitrate dehydratase: APECO78_04030.
Step 3: Isocitrate <=> 2-Oxoglutarate. Isocitrate + NADP+ <=> Oxalosuccinate + NADPH + H+ (R01899, EC 1.1.1.42). Catalysed by isocitrate dehydrogenase: APECO78_09640. Then: Oxalosuccinate <=> 2-Oxoglutarate + CO2 (R00268, EC 1.1.1.42). Catalysed by isocitrate dehydrogenase: APECO78_09640. Alternatively: Isocitrate + NADP+ <=> 2-Oxoglutarate + CO2 + NADPH + H+ (R00267, EC 1.1.1.42). Catalysed by isocitrate dehydrogenase: APECO78_09640.
Step 4: 2-Oxoglutarate + Enzyme N6-(lipoyl)lysine => [Dihydrolipoyllysine-residue succinyltransferase] S-succinyldihydrolipoyllysine. 2-Oxoglutarate + Thiamin diphosphate <=> 3-Carboxy-1-hydroxypropyl-ThPP + CO2 (R00621, EC 1.2.4.2). Catalysed by 2-oxoglutarate dehydrogenase E1 component: APECO78_07155. Then: 3-Carboxy-1-hydroxypropyl-ThPP + Enzyme N6-(lipoyl)lysine <=> [Dihydrolipoyllysine-residue succinyltransferase] S-succinyldihydrolipoyllysine + Thiamin diphosphate (R03316, EC 1.2.4.2). Catalysed by 2-oxoglutarate dehydrogenase E1 component: APECO78_07155. Alternatively: 2-Oxoglutarate + Enzyme N6-(lipoyl)lysine <=> [Dihydrolipoyllysine-residue succinyltransferase] S-succinyldihydrolipoyllysine + CO2 (R01700, EC 1.2.4.2). Catalysed by 2-oxoglutarate dehydrogenase E1 component: APECO78_07155.
Step 5: [Dihydrolipoyllysine-residue succinyltransferase] S-succinyldihydrolipoyllysine => Succinyl-CoA + Enzyme N6-(dihydrolipoyl)lysine. Succinyl-CoA + Enzyme N6-(dihydrolipoyl)lysine <=> CoA + [Dihydrolipoyllysine-residue succinyltransferase] S-succinyldihydrolipoyllysine (R02570, EC 2.3.1.61). Catalysed by 2-oxoglutarate dehydrogenase E2 component (dihydrolipoamide succinyltransferase): APECO78_07160.
Step 6: Enzyme N6-(dihydrolipoyl)lysine <=> Enzyme N6-(lipoyl)lysine. Enzyme N6-(dihydrolipoyl)lysine + NAD+ <=> Enzyme N6-(lipoyl)lysine + NADH + H+ (R07618, EC 1.8.1.4). Catalysed by dihydrolipoyl dehydrogenase: APECO78_04020.
Step 7: Succinyl-CoA <=> Succinate. ATP + Succinate + CoA <=> ADP + Orthophosphate + Succinyl-CoA (R00405, EC 6.2.1.5). Catalysed by succinyl-CoA synthetase alpha subunit: APECO78_07170; succinyl-CoA synthetase beta subunit: APECO78_07165.
Step 8: Succinate <=> Fumarate. Quinone + Succinate <=> Hydroquinone + Fumarate (R02164, EC 1.3.5.1). Catalysed by succinate dehydrogenase flavoprotein subunit: APECO78_07140; succinate dehydrogenase iron-sulfur subunit: sdhB (APECO78_07145); succinate dehydrogenase cytochrome b subunit: APECO78_07130; succinate dehydrogenase membrane anchor subunit: APECO78_07135; succinate dehydrogenase flavoprotein subunit: APECO78_01725; succinate dehydrogenase iron-sulfur subunit: APECO78_01720; succinate dehydrogenase subunit C: APECO78_01715; succinate dehydrogenase subunit D: APECO78_01710.
Step 9: Fumarate <=> (S)-Malate. (S)-Malate <=> Fumarate + H2O (R01082, EC 4.2.1.2). Catalysed by fumarate hydratase D: APECO78_12190; fumarate hydratase, class I: APECO78_01540, APECO78_11865; fumarate hydratase, class II: fumC (APECO78_11860); fumarate hydratase E: APECO78_18385.
Step 10: (S)-Malate <=> Oxaloacetate. (S)-Malate + NAD+ <=> Oxaloacetate + NADH + H+ (R00342, EC 1.1.1.37). Catalysed by malate dehydrogenase: APECO78_19995. Alternatively: (S)-Malate + Quinone <=> Oxaloacetate + Hydroquinone (R00361, EC 1.1.5.4). Catalysed by malate dehydrogenase (quinone): APECO78_14885.

[Reaction sequence 5]
Step 1: 5-Phospho-alpha-D-ribose 1-diphosphate + L-Glutamine <=> 5-Phosphoribosylamine. 5-Phosphoribosylamine + Diphosphate + L-Glutamate <=> L-Glutamine + 5-Phospho-alpha-D-ribose 1-diphosphate + H2O (R01072, EC 2.4.2.14). Catalysed by amidophosphoribosyltransferase: APECO78_15380.
Step 2: 5-Phosphoribosylamine <=> 5'-Phosphoribosylglycinamide. ATP + 5-Phosphoribosylamine + Glycine <=> ADP + Orthophosphate + 5'-Phosphoribosylglycinamide (R04144, EC 6.3.4.13). Catalysed by phosphoribosylamine---glycine ligase: APECO78_00790.
Step 3: 5'-Phosphoribosylglycinamide <=> 5'-Phosphoribosyl-N-formylglycinamide. 10-Formyltetrahydrofolate + 5'-Phosphoribosylglycinamide <=> Tetrahydrofolate + 5'-Phosphoribosyl-N-formylglycinamide (R04325, EC 2.1.2.2). Catalysed by phosphoribosylglycinamide formyltransferase 1: APECO78_16225. Alternatively: Formate + ATP + 5'-Phosphoribosylglycinamide <=> ADP + Orthophosphate + 5'-Phosphoribosyl-N-formylglycinamide (R06974, EC 6.3.1.21). Catalysed by phosphoribosylglycinamide formyltransferase 2: APECO78_13060.
Step 4: 5'-Phosphoribosyl-N-formylglycinamide <=> 2-(Formamido)-N1-(5'-phosphoribosyl)acetamidine. ATP + 5'-Phosphoribosyl-N-formylglycinamide + L-Glutamine + H2O <=> ADP + Orthophosphate + 2-(Formamido)-N1-(5'-phosphoribosyl)acetamidine + L-Glutamate (R04463, EC 6.3.5.3). Catalysed by phosphoribosylformylglycinamidine synthase: APECO78_16515.
Step 5: 2-(Formamido)-N1-(5'-phosphoribosyl)acetamidine <=> Aminoimidazole ribotide. ATP + 2-(Formamido)-N1-(5'-phosphoribosyl)acetamidine <=> ADP + Orthophosphate + Aminoimidazole ribotide (R04208, EC 6.3.3.1). Catalysed by phosphoribosylformylglycinamidine cyclo-ligase: APECO78_16220.
Step 6: Aminoimidazole ribotide <=> 5-Carboxyamino-1-(5-phospho-D-ribosyl)imidazole. ATP + Aminoimidazole ribotide + HCO3- <=> ADP + Orthophosphate + 5-Carboxyamino-1-(5-phospho-D-ribosyl)imidazole (R07404, EC 6.3.4.18). Catalysed by 5-(carboxyamino)imidazole ribonucleotide synthase: APECO78_06110.
Step 7: 5-Carboxyamino-1-(5-phospho-D-ribosyl)imidazole <=> 1-(5-Phospho-D-ribosyl)-5-amino-4-imidazolecarboxylate (R07405, EC 5.4.99.18). Catalysed by 5-(carboxyamino)imidazole ribonucleotide mutase: APECO78_06115.
Step 8: 1-(5-Phospho-D-ribosyl)-5-amino-4-imidazolecarboxylate <=> 1-(5'-Phosphoribosyl)-5-amino-4-(N-succinocarboxamide)-imidazole. ATP + 1-(5-Phospho-D-ribosyl)-5-amino-4-imidazolecarboxylate + L-Aspartate <=> ADP + Orthophosphate + 1-(5'-Phosphoribosyl)-5-amino-4-(N-succinocarboxamide)-imidazole (R04591, EC 6.3.2.6). Catalysed by phosphoribosylaminoimidazole-succinocarboxamide synthase: APECO78_16090.
Step 9: 1-(5'-Phosphoribosyl)-5-amino-4-(N-succinocarboxamide)-imidazole <=> 1-(5'-Phosphoribosyl)-5-amino-4-imidazolecarboxamide. 1-(5'-Phosphoribosyl)-5-amino-4-(N-succinocarboxamide)-imidazole <=> Fumarate + 1-(5'-Phosphoribosyl)-5-amino-4-imidazolecarboxamide (R04559, EC 4.3.2.2). Catalysed by adenylosuccinate lyase: APECO78_09615.

The pathway described above: Metabolic pathways - Escherichia coli APEC O78 (APEC)
KEGG pathway ecoa01100
Class: Pathway map
